EMBL GEMs Alistipes senegalensis JC50, a genome-scale metabolic model of Alistipes senegalensis JC50: subsystems with one or two reactions
The model file names no subsystems; reactions are grouped by the subsystem or pathway that their identifiers have in BiGG, VMH, KEGG or MetaCyc, so a group may be only a fragment of its pathway.

- (R)-Propane-1,2-diol → H2O + Propanal in the cytosol. R Propane 1 2 diol dehydratase, no gene assigned.
- CoA + NAD+ + Propanal ⇌ H+ + NADH + Propanoyl-CoA in the cytosol. Methylmalonate-semialdehyde dehydrogenase (propanol) (EC 1.2.1.87), no gene assigned.
Subsystem: 1 2 Propanediol Catabolism

- (R)-3-Hydroxyoctanoyl-[acyl-carrier protein] + CoA ⇌ Acyl carrier protein + (R)-Hydroxyoctanoyl-CoA in the cytosol. 3 Hydroxyacyl ACPCoA Transacylase, no gene assigned.
- 3-Oxooctanoyl-CoA + H+ + NADPH ⇌ NADP+ + (R)-Hydroxyoctanoyl-CoA in the cytosol. 3R  3 Hydroxyacyl CoANADP oxidoreductase (EC 1.1.1.36), no gene assigned.
Subsystem: PHAs Metabolism

- 4-Aminobutanal + H2O + NADP+ → 4-Aminobutanoate + 2 H+ + NADPH in the cytosol. 4-Aminobutyraldehyde:NAD+ oxidoreductase (EC 1.2.1.3), no gene assigned.
Subsystem: Urea cycle and metabolism of amino groups

- N-Acetyl-D-glucosamine 6-phosphate ⇌ N-Acetyl-D-glucosamine 1-phosphate in the cytosol. Phosphoacetylglucosamine mutase (EC 5.4.2.3), no gene assigned.
Subsystem: Aminosugars metabolism

- Crotonoyl-CoA + H+ + NADH → Butanoyl-CoA + NAD+ in the cytosol. Acyl-CoA dehydrogenase (butanoyl-CoA) (EC 1.3.99.2), encoded by WP_026076486.1.
- H+ + Trans-Hex-2-enoyl-CoA + NADH → Hexanoyl-CoA (n-C6:0CoA) + NAD+ in the cytosol. Acyl-CoA dehydrogenase (hexanoyl-CoA) (EC 1.3.1.44), encoded by WP_026076486.1.
Subsystem: Fatty Acid Degradation

- ATP + CoA + Propionate (n-C3:0) → AMP + Propanoyl-CoA + Diphosphate in the cytosol. Acetyl-CoA synthase (propionate) (EC 6.2.1.17), encoded by WP_019149402.1.
- ATP + Bicarbonate + Propanoyl-CoA → ADP + H+ + (S)-Methylmalonyl-CoA + Phosphate in the cytosol. Propionyl-CoA carboxylase (EC 6.4.1.3), encoded by EXC72_RS13935.
Subsystem: Propanoate metabolism

- DAMP + DATP ⇌ 2 DADP in the cytosol. Adenylate kinase (d form), encoded by EXC72_RS09935.
Subsystem: Nucleotides

- 5-amino-1-(5-phospho-D-ribosyl)imidazole + ATP + CO2 + H2O → 5-amino-1-(5-phospho-D-ribosyl)imidazole-4-carboxylate + ADP + 2 H+ + Phosphate in the cytosol. Phosphoribosylaminoimidazole carboxylase  ATP dependent, encoded by purE and purK.
Subsystem: Purine metabolism (De novo)

- 5-amino-1-(5-phospho-D-ribosyl)imidazole + CO2 ⇌ 5-amino-1-(5-phospho-D-ribosyl)imidazole-4-carboxylate + H+ in the cytosol. Phosphoribosylaminoimidazole carboxylase (EC 4.1.1.21), encoded by purE.
Subsystem: IMP Biosynthesis

- H2O + Choline sulfate → Choline + H+ + Sulfate in the cytosol. CHOLINE-SULFATASE-RXN (EC 3.1.6.6), encoded by WP_019151769.1.
Subsystem: Alternate Carbon and Nitrogen source, Amines and Polyamines Metabolism

- ATP + Deoxyadenosine → ADP + DAMP + H+ in the cytosol. Deoxyadenosine kinase (EC 2.7.1.76), encoded by WP_019151053.1.
- ATP + Deoxyguanosine → ADP + DGMP + H+ in the cytosol. Deoxyguanosine kinase (EC 2.7.1.113, 2.7.1.145, 2.7.1.74), encoded by WP_019151053.1.
Subsystem: Purine metabolism

- Dihydroneopterin → Glycolaldehyde + 2 Amino 4 hydroxy 6 hydroxymethyl 7 8 dihydropteridine in the cytosol. Dihydroneopterin aldolase, encoded by folB.
Subsystem: Folate biosynthesis

- (S)-Dihydroorotate + Menaquinone 6 ⇌ Orotate + Menaquinol 6 in the cytosol. DHORD3 (EC 1.3.3.1), encoded by WP_019149334.1.
Subsystem: UTP/CTP de novo Synthesis

- GTP + 3 H2O → Formate + 2 H+ + Diphosphate + 2 5 Diamino 6 hydroxy 4 5 phosphoribosylamino pyrimidine in the cytosol. GTP cyclohydrolase II, encoded by EXC72_RS01505.
- H+ + H2O + 2 5 Diamino 6 hydroxy 4 5 phosphoribosylamino pyrimidine → 5-Amino-6-(5'-phosphoribosylamino)uracil + Ammonium in the cytosol. Diaminohydroxyphosphoribosylaminopyrimidine deaminase, no gene assigned.
Subsystem: Riboflavin metabolism

- 5,6-dihydrouracil + NADP+ ⇌ H+ + NADPH + Uracil in the cytosol. Dihydrouracil dehydrogenase (NADP) (EC 1.3.1.2), encoded by WP_019149317.1.
Subsystem: Pyrimidine catabolism

- Methanesulfonate + O2 + Flavin mononucleotide reduced → Formaldehyde + FMN + H+ + H2O + Sulfite in the cytosol. FmnRD dependent monooxygenase  methanesulfonate, no gene assigned.
Subsystem: Phosphate and sulfur

- FMN + H+ + NADPH → NADP+ + Flavin mononucleotide reduced in the cytosol. FMN reductase  NADPH dependent, encoded by WP_019152369.1.
Subsystem: Membrane bioenergetics

- Fumarate + Menaquinol 6 → Succinate + Menaquinone 6 in the cytosol. FRD5 (EC 1.3.99.1), no gene assigned.
- 2-Oxoglutarate + CoA + H+ + Oxidized ferredoxin → CO2 + Succinyl-CoA + Reduced ferredoxin in the cytosol. 2-oxoglutarate synthase (rev) (EC 1.2.7.3), no gene assigned.
Subsystem: TCA cycle

- NADP+ + Reduced ferredoxin ⇌ H+ + NADPH + Oxidized ferredoxin in the cytosol. FRDO (EC 1.18.1.2), encoded by WP_019150861.1 and EXC72_RS12820.
Subsystem: Respiratory chain

- D-Glucarate [extracellular space] + H+ [extracellular space] ⇌ D-Glucarate [cytosol] + H+ [cytosol]. D-glucarate transport via proton symport, reversible, no gene assigned.
- 4-Aminobutanoate [cytosol] + L-Glutamate [extracellular space] ⇌ L-Glutamate [cytosol] + 4-Aminobutanoate [extracellular space]. 4-aminobutyrate/glutamate antiport, encoded by gadC.
Subsystem: Putative Transporters

- 3 H2O + Beta-1,3/1,4-glucan (Barley, n=4, Glc beta1->3,4 Glc) → 4 D-Glucose in the cytosol. Glucan hydrolysis by beta-1,4- and beta-1,3 glucosidase, encoded by WP_019149749.1 or WP_019150786.1 or WP_019152215.1.
- 5 H2O + Beta-1,3/1,4-glucan (Barley, n=6, Glc beta1->3,4 Glc) → 6 D-Glucose in the cytosol. Glucan hydrolysis by beta-1,4- and beta-1,3 glucosidase, encoded by WP_019149749.1 or WP_019150786.1 or WP_019152215.1.
Subsystem: Glucan Metabolism

- CO2 + 5,10-Methylenetetrahydrofolate + NADH + Ammonium → Glycine + NAD+ + 5,6,7,8-Tetrahydrofolate in the cytosol. GLYCL 2 (EC 2.1.2.10), encoded by WP_019149316.1.
- Ubiquinol-8 [cytosol] + Nitrate [periplasm] → Ubiquinone-8 [cytosol] + H2O [periplasm] + Nitrite [periplasm]. Nitrate reductase (Ubiquinol-8), no gene assigned.
Subsystem: Nitrogen metabolism

- 2 H+ + NADH + Hydroxylamine → H2O + NAD+ + Ammonium in the cytosol. Hydroxylamine reductase (EC 1.7.99.1), encoded by WP_044118789.1.
Subsystem: Nitrite metabolism

- 3 H+ + NADH + Ferredoxin (reduced form 4:2) → 2 H2 + NAD+ + Ferredoxin (oxidized form 4:2) in the cytosol. Ferredoxin NADH linked hydrogenase, no gene assigned.
- FADH2 + 2 NAD+ + Ferredoxin (reduced form 4:2) ⇌ FAD + 2 NADH + Ferredoxin (oxidized form 4:2) in the cytosol. NAD:FAD oxidoreductase, encoded by WP_019150606.1 and WP_019150607.1.
Subsystem: Energy Metabolism

- L-Glutamine + 5-[(5-phospho-1-deoxyribulos-1-ylamino)methylideneamino]-1-(5-phosphoribosyl)imidazole-4-carboxamide → 5-Amino-1-(5-Phospho-D-ribosyl)imidazole-4-carboxamide + D-erythro-1-(Imidazol-4-yl)glycerol 3-phosphate + L-Glutamate + 2 H+ in the cytosol. Imidazole glycerol 3 phosphate synthase (EC 2.4.2.-, 4.1.3.-, 4.3.2.), encoded by WP_019149394.1.
- H+ + H2O + 1-(5-Phosphoribosyl)-AMP → 1-(5-Phosphoribosyl)-5-[(5-phosphoribosylamino)methylideneamino]imidazole-4-carboxamide in the cytosol. Phosphoribosyl AMP cyclohydrolase (EC 3.5.4.19), encoded by hisIE.
Subsystem: Amino acids and related molecules

- Acetyl-CoA + 20 H+ + 7 Malonyl-CoA + 14 NADPH → 7 CO2 + 8 CoA + 6 H2O + Hexadecanoate (n-C16:0) + 14 NADP+ in the cytosol. B-ketoacyl synthetase (palmitate, n-C16:0) (EC 2.3.1.85), encoded by WP_019151097.1 and EXC72_RS10640.
Subsystem: Fatty acid elongation

- H2O + Laminaribiose → 2 D-Glucose in the cytosol. Laminaribiase, encoded by WP_019149749.1 or WP_019152215.1.
- 14 H2O + Laminarin (n=30 repeat units, beta -1,3 glc) → 15 Laminaribiose in the extracellular space. Laminarinase (extracellular), encoded by WP_019150786.1.
Subsystem: Laminarine Metabolism

- 2-C-methyl-D-erythritol 2,4-cyclodiphosphate + NADPH → 1-hydroxy-2-methyl-2-(E)-butenyl 4-diphosphate + H2O + NADP+ in the cytosol. 2C-methyl-D-erythritol 2,4 cyclodiphosphate dehydratase, encoded by WP_019151703.1.
Subsystem: Terpenoid backbone biosynthesis

- D-Glucose 6-phosphate → 1D-myo-Inositol 1-phosphate in the cytosol. Myo Inositol 1 phosphate synthase (EC 5.5.1.4), no gene assigned.
Subsystem: Inositol phosphate metabolism

- CoA + Malonate semialdehyde + NAD+ → Acetyl-CoA + CO2 + NADH in the cytosol. Methylmalonate-semialdehyde dehydrogenase (malonic semialdehyde) (EC 1.2.1.27), no gene assigned.
Subsystem: Inositol Metabolism

- ATP + H2O → ADP + H+ + Phosphate in the cytosol. Nucleoside-triphosphatase (ATP) (EC 3.6.4.9), encoded by WP_019149705.1 or WP_026076507.1 or WP_026076717.1.
- ATP + H2O → ADP + H+ + Phosphate in the cytosol. ATP maintenance requirement (EC 3.6.1.15, 3.6.1.3, 3.6.1.5), spontaneous (no gene).
Subsystem: Biomass and maintenance functions

- 5 H+ + Nitrite + 2 Ferredoxin (reduced form 4:2) → H2O + 2 Ferredoxin (oxidized form 4:2) + Hydroxylamine in the cytosol. Nitrite Reductase (hydroxylamine forming), no gene assigned.
Subsystem: Nitrate Reduction Pathway

- Phenylacetic acid [extracellular space] ⇌ Phenylacetic acid [periplasm]. Phenylacetic acid transport via outer membrane porin, encoded by WP_019151936.1.
Subsystem: Aromatic Acid Breakdown

- D-4'-Phosphopantothenate + CTP + L-Cysteine → N-((R)-4-Phosphopantothenoyl)-L-cysteine + CDP + H+ + Phosphate in the cytosol. Phosphopantothenate-cysteine ligase (EC 6.3.2.5), encoded by WP_019151438.1.
Subsystem: Vitamins and Cofactor Biosynthesis

- 2 Hydrogen peroxide + Pyridoxamine → 2 H2O + Ammonium + 0.5 O2 + Pyridoxal in the cytosol. Pyridoxal oxidase (EC 1.4.3.5), no gene assigned.
Subsystem: Pyridoxine Metabolism

- H2O + Raffinose → D-Fructose + Melibiose in the cytosol. Raffinose hydrolyzing enzyme (EC 3.2.1.26), encoded by WP_019151915.1.
Subsystem: Raffinose Metabolism

- H2O + Raffinose → D-Fructose + Melibiose in the periplasm. Raffinose hydrolase (EC 3.2.1.26), encoded by WP_019151915.1.
Subsystem: Alternate Carbon source

- H+ [extracellular space] + Ribitol [extracellular space] → H+ [cytosol] + Ribitol [cytosol]. Ribitol transport in via proton symporter, no gene assigned.
- NAD+ + Ribitol ⇌ H+ + NADH + D-Ribulose in the cytosol. Ribitol dehydrogenase (EC 1.1.1.56), no gene assigned.
Subsystem: Pentose and glucuronate interconversions

- H+ [extracellular space] + L-Rhamnose [extracellular space] → H+ [cytosol] + L-Rhamnose [cytosol]. L-rhamnose transport via proton symport, encoded by rhaT.
- NAD+ + D-Sorbitol → D-Fructose + H+ + NADH in the cytosol. D sorbitol dehydrogenase  D fructose producing (EC 1.1.1.15), no gene assigned.
Subsystem: Fructose and mannose metabolism

- H+ [extracellular space] + D-Sorbitol [extracellular space] → H+ [cytosol] + D-Sorbitol [cytosol]. D sorbitol transport in via proton symport, encoded by EXC72_RS09190.
Subsystem: Secondary transporters

- D-Fructose 6-phosphate + UDPglucose → H+ + Sucrose 6-phosphate + UDP in the cytosol. Sucrose phosphate synthase (EC 2.4.1.14), no gene assigned.
Subsystem: Glycogen and sucrose metabolism

- H+ + NADPH + Succinyl-CoA ⇌ CoA + NADP+ + Succinic semialdehyde in the cytosol. Succinyl-coA reductase (NADPH) (EC 1.2.1.76), no gene assigned.
Subsystem: Oxidoreduction of electron transfer metabolites

- DTDP-L-rhamnose + NADP+ ⇌ DTDP-4-dehydro-6-deoxy-L-mannose + H+ + NADPH in the cytosol. DTDP-4-dehydrorhamnose reductase (EC 1.1.1.133), encoded by WP_019150447.1.
Subsystem: Lipopolysaccharide biosynthesis

- Hydrogen peroxide + Reduced thioredoxin → 2 H2O + Oxidized thioredoxin in the cytosol. Hydrogen peroxide reductase (thioredoxin) (EC 1.11.1.16), encoded by (trxA and bcp) or (WP_019150675.1 and bcp).
Subsystem: Cofactor and Prosthetic Group Metabolism

- 2-Oxoglutarate + L-Tryptophan ⇌ L-Glutamate + Indolepyruvate in the cytosol. Tryptophan transaminase (EC 2.6.1.27), encoded by WP_019150715.1.
Subsystem: Tryptophan metabolism

- 2 H+ + H2O + Urea → CO2 + 2 Ammonium in the cytosol. Urease (EC 3.5.1.5), encoded by EXC72_RS15485 and EXC72_RS10280 and EXC72_RS10290.
Subsystem: UREA CYCLE